One subsystem of AGORA2 Staphylococcus aureus M1407, a genome-scale metabolic model of Staphylococcus aureus M1407, version 2.01: 10 reactions and 8 genes.

reaction | equation | compartment | EC | gene rule | PMID
NAD Kinase | ATP + Nicotinamide adenine dinucleotide -> ADP + proton + Nicotinamide adenine dinucleotide phosphate | cytosol | 2.7.1.23 | I895_RS11870 | -
NAD kinase (dTTP) | dTTP + Nicotinamide adenine dinucleotide -> dTDP + proton + Nicotinamide adenine dinucleotide phosphate | cytosol | 2.7.1.23 | I895_RS11870 | -
Purine-Nucleoside Phosphorylase | hydrogenphosphate + N-Ribosylnicotinamide <-> proton + Nicotinamide + alpha-D-Ribose 1-phosphate | cytosol | 2.4.2.-, 2.4.2.1 | I895_RS08015 or I895_RS04600 | -
nicotinamidase | Water + Nicotinamide -> Nicotinate + Ammonium | cytosol | 3.5.1.19 | I895_RS16885 | -
NAPRTase | proton + Nicotinate + 5-Phospho-alpha-D-ribose 1-diphosphate -> Nicotinate D-ribonucleotide + Diphosphate | cytosol | 2.4.2.11 | I895_RS16860 | -
Nicotinate-Nucleotide Adenylyltransferase | ATP + proton + Nicotinate D-ribonucleotide -> Deamino-NAD+ + Diphosphate | cytosol | 2.7.7.1, 2.7.7.18 | 1303786.3.2232_4.peg | -
NAD synthase (nh3) | ATP + Deamino-NAD+ + Ammonium -> AMP + proton + Nicotinamide adenine dinucleotide + Diphosphate | cytosol | 6.3.1.5, 6.3.5.1 | 1303786.3.2547.peg | -
Nicotinate-nucleotide dimethylbenzimidazole phosphoribosyltransferase | 5,6-Dimethylbenzimidazole + Nicotinate D-ribonucleotide -> N1-(5-Phospho-alpha-D-ribosyl)-5,6-dimethylbenzimidazole + proton + Nicotinate | cytosol | 2.4.2.21 | - | -
nucleotide phosphatase | proton + Nicotinate + alpha-D-Ribose 1-phosphate <-> Nicotinate D-ribonucleoside + hydrogenphosphate | cytosol | 2.4.2.1 | I895_RS08015 or I895_RS04600 | -
Nicotinate D-Ribonucleotide Phosphohydrolase | Water + Nicotinate D-ribonucleotide -> Nicotinate D-ribonucleoside + hydrogenphosphate | cytosol | 3.1.3.-, 3.1.3.5 | I895_RS07525 | -

Subsystem: NAD metabolism